Path2Models BMID000000142696: Butanoate metabolism
Organism: Candidatus Carsonella ruddii CS isolate Thao2000
1 reaction and 1 gene.
The model assigns no subsystems; reactions are grouped by the KEGG pathway of their KEGG reaction, so a group may be only a fragment of its pathway. Arrows are two-way because the pipeline did not curate directions.

reaction | equation | compartment | EC | gene rule | PMID
MNXR392_i: pyruvate:pyruvate acetaldehydetransferase (decarboxylating) | H(+) + 2 pyruvate <=> CO(2) + 2-acetyllactate | intracellular | 2.2.1.6, 4.1.3.18 | A33Y_0163 | -